KBase model GCF_001702135.1: Transport
Organism: Fructilactobacillus lindneri
50 reactions and 25 genes.
The model file names no subsystems; reactions are grouped by the subsystem or pathway that their identifiers have in BiGG, VMH, KEGG or MetaCyc, so a group may be only a fragment of its pathway.

1. L-methionine R-oxide transport via ABC system (rxn05614_c0)
   H2O [cytosol] + ATP [cytosol] + L-methionine R-oxide [extracellular space] => ADP [cytosol] + Phosphate [cytosol] + H+ [cytosol] + L-methionine R-oxide [cytosol]
   Genes: AYR59_RS01155 and AYR59_RS01335 and AYR59_RS01350 and AYR59_RS02530 and AYR59_RS04940

2. Lead (Pb+2) ABC transporter (rxn10344_c0)
   H2O [cytosol] + ATP [cytosol] + Pb [cytosol] => ADP [cytosol] + Phosphate [cytosol] + H+ [cytosol] + Pb [extracellular space]
   Genes: AYR59_RS03460

3. glycine transport in/out via proton symport (rxn05582_c0), EC 2.A.3.1.-
   Glycine [extracellular space] + H+ [extracellular space] <=> Glycine [cytosol] + H+ [cytosol]
   Genes: AYR59_RS02340 and AYR59_RS06235

4. oligopeptide-transporting ATPase (rxn05542_c0), EC 3.6.3.23, 3.A.1.5.-
   H2O [cytosol] + ATP [cytosol] + L-alanylglycine [extracellular space] => ADP [cytosol] + Phosphate [cytosol] + H+ [cytosol] + L-alanylglycine [cytosol]
   Genes: AYR59_RS00855 or AYR59_RS00845 or AYR59_RS00850 or AYR59_RS00835

5. Dipeptide transport via ABC system (ala-thr) (rxn05545_c0), EC 3.A.1.5.-
   H2O [cytosol] + ATP [cytosol] + ala-L-Thr-L [extracellular space] => ADP [cytosol] + Phosphate [cytosol] + H+ [cytosol] + ala-L-Thr-L [cytosol]
   Genes: AYR59_RS00855 or AYR59_RS00845 or AYR59_RS00850 or AYR59_RS00835

6. Dipeptide transport via ABC system (ala-glu) (rxn05541_c0), EC 3.A.1.5.-
   H2O [cytosol] + ATP [cytosol] + ala-L-glu-L [extracellular space] => ADP [cytosol] + Phosphate [cytosol] + H+ [cytosol] + ala-L-glu-L [cytosol]
   Genes: AYR59_RS00855 or AYR59_RS00845 or AYR59_RS00850 or AYR59_RS00835

7. oligopeptide-transporting ATPase (rxn05539_c0), EC 3.6.3.23, 3.A.1.5.-
   H2O [cytosol] + ATP [cytosol] + Cys-Gly [extracellular space] => ADP [cytosol] + Phosphate [cytosol] + H+ [cytosol] + Cys-Gly [cytosol]
   Genes: AYR59_RS00855 or AYR59_RS00845 or AYR59_RS00850 or AYR59_RS00835

8. Ammonia transport via diffusion (rxn05466_c0)
   NH3 [extracellular space] <=> NH3 [cytosol]
   Genes: AYR59_RS00770

9. oligopeptide-transporting ATPase (rxn05535_c0), EC 3.6.3.23, 3.A.1.5.-
   H2O [cytosol] + ATP [cytosol] + Gly-Met [extracellular space] => ADP [cytosol] + Phosphate [cytosol] + H+ [cytosol] + Gly-Met [cytosol]
   Genes: AYR59_RS00855 or AYR59_RS00845 or AYR59_RS00850 or AYR59_RS00835

10. cytochrome oxidase bo3 (ubiquinol-8: 2.5 protons) (rxn10113_c0)
   0.5 O2 [cytosol] + 2.5 H+ [cytosol] + Ubiquinol-8 [cytosol] => H2O [cytosol] + 2.5 H+ [extracellular space] + Ubiquinone-8 [cytosol]
   Genes: AYR59_RS06735 or AYR59_RS06740

11. oligopeptide-transporting ATPase (rxn05533_c0), EC 3.6.3.23, 3.A.1.5.-
   H2O [cytosol] + ATP [cytosol] + ala-L-asp-L [extracellular space] => ADP [cytosol] + Phosphate [cytosol] + H+ [cytosol] + ala-L-asp-L [cytosol]
   Genes: AYR59_RS00855 or AYR59_RS00845 or AYR59_RS00850 or AYR59_RS00835

12. Gly-Phe ABC transporters (rxn12850_c0), EC 3.A.1.5.-
   H2O [cytosol] + ATP [cytosol] + Gly-Phe [extracellular space] => ADP [cytosol] + Phosphate [cytosol] + H+ [cytosol] + Gly-Phe [cytosol]
   Genes: AYR59_RS00855 or AYR59_RS00845 or AYR59_RS00850 or AYR59_RS00835

13. D-serine transport via proton symport (rxn05649_c0), EC 2.A.3.1.-
   H+ [extracellular space] + D-Serine [extracellular space] <=> H+ [cytosol] + D-Serine [cytosol]
   Genes: AYR59_RS02340 and AYR59_RS06235

14. SERt2 (rxn05307_c0), EC 2.A.42.-.-
   L-Serine [extracellular space] + H+ [extracellular space] <=> L-Serine [cytosol] + H+ [cytosol]
   Genes: AYR59_RS02340 and AYR59_RS06235

15. Butyro-betaine ABC transport (rxn05193_c0)
   H2O [cytosol] + ATP [cytosol] + Butyro-betaine [extracellular space] => ADP [cytosol] + Phosphate [cytosol] + H+ [cytosol] + Butyro-betaine [cytosol]
   Genes: AYR59_RS03120 and AYR59_RS03115

16. Gly-Cys ABC transporters (rxn12848_c0), EC 3.A.1.5.-
   H2O [cytosol] + ATP [cytosol] + Gly-Cys [extracellular space] => ADP [cytosol] + Phosphate [cytosol] + H+ [cytosol] + Gly-Cys [cytosol]
   Genes: AYR59_RS00855 or AYR59_RS00845 or AYR59_RS00850 or AYR59_RS00835

17. oligopeptide-transporting ATPase (rxn05547_c0), EC 3.6.3.23, 3.A.1.5.-
   H2O [cytosol] + ATP [cytosol] + Gly-Gln [extracellular space] => ADP [cytosol] + Phosphate [cytosol] + H+ [cytosol] + Gly-Gln [cytosol]
   Genes: AYR59_RS00855 or AYR59_RS00845 or AYR59_RS00850 or AYR59_RS00835

18. allantoin transport in via proton symport (rxn05682_c0)
   H+ [extracellular space] + Allantoin [extracellular space] <=> H+ [cytosol] + Allantoin [cytosol]
   Genes: AYR59_RS01890

19. D-alanine transport via proton symport (rxn05494_c0), EC 2.A.3.1.-
   H+ [extracellular space] + D-Alanine [extracellular space] <=> H+ [cytosol] + D-Alanine [cytosol]
   Genes: (AYR59_RS02340 and AYR59_RS06235) or (AYR59_RS02340 and AYR59_RS06235)

20. cytosine transport in via proton symport (rxn05527_c0)
   H+ [extracellular space] + Cytosine [extracellular space] <=> H+ [cytosol] + Cytosine [cytosol]
   Genes: AYR59_RS01890

21. Thiamine transporter (rxn09657_c0)
   H+ [extracellular space] + Thiamin [extracellular space] <=> H+ [cytosol] + Thiamin [cytosol]
   Genes: AYR59_RS01890

22. Arsenate transporter (rxn05506_c0)
   Arsenate [cytosol] => Arsenate [extracellular space]
   Genes: AYR59_RS01650

23. ZN2t4 (rxn05315_c0)
   Zn2+ [cytosol] + H+ [extracellular space] + K+ [extracellular space] <=> Zn2+ [extracellular space] + H+ [cytosol] + K+ [cytosol]
   Genes: AYR59_RS03485

24. Gly-Try ABC transporters (rxn12851_c0), EC 3.A.1.5.-
   H2O [cytosol] + ATP [cytosol] + Gly-Tyr [extracellular space] => ADP [cytosol] + Phosphate [cytosol] + H+ [cytosol] + Gly-Tyr [cytosol]
   Genes: AYR59_RS00855 or AYR59_RS00845 or AYR59_RS00850 or AYR59_RS00835

25. Proton sodium antiport (rxn05209_c0)
   H+ [cytosol] + Na+ [extracellular space] <=> H+ [extracellular space] + Na+ [cytosol]
   Genes: AYR59_RS02570 or AYR59_RS02570

26. cobalt transport in/out via permease (no H+) (rxn10474_c0)
   Co2+ [cytosol] <=> Co2+ [extracellular space]
   Genes: AYR59_RS00945

27. arsenobetaine transport in via ABC system (rxn05504_c0)
   H2O [cytosol] + ATP [cytosol] + ARSENOBETAINE [extracellular space] => ADP [cytosol] + Phosphate [cytosol] + H+ [cytosol] + ARSENOBETAINE [cytosol]
   Genes: AYR59_RS03120 and AYR59_RS03115

28. L-methionine S-oxide transport via ABC system (rxn05613_c0)
   H2O [cytosol] + ATP [cytosol] + L-Methionine S-oxide [extracellular space] => ADP [cytosol] + Phosphate [cytosol] + H+ [cytosol] + L-Methionine S-oxide [cytosol]
   Genes: AYR59_RS01155 and AYR59_RS01335 and AYR59_RS01350 and AYR59_RS02530 and AYR59_RS04940

29. oligopeptide-transporting ATPase (rxn05544_c0), EC 3.6.3.23, 3.A.1.5.-
   H2O [cytosol] + ATP [cytosol] + Ala-Leu [extracellular space] => ADP [cytosol] + Phosphate [cytosol] + H+ [cytosol] + Ala-Leu [cytosol]
   Genes: AYR59_RS00855 or AYR59_RS00845 or AYR59_RS00850 or AYR59_RS00835

30. cadminum transport out via antiport (rxn05517_c0)
   H+ [extracellular space] + K+ [extracellular space] + Cd2+ [cytosol] <=> H+ [cytosol] + K+ [cytosol] + Cd2+ [extracellular space]
   Genes: AYR59_RS03485

31. oligopeptide-transporting ATPase (rxn05537_c0), EC 3.6.3.23
   H2O [cytosol] + ATP [cytosol] + gly-asp-L [extracellular space] => ADP [cytosol] + Phosphate [cytosol] + H+ [cytosol] + gly-asp-L [cytosol]
   Genes: AYR59_RS00855 or AYR59_RS00845 or AYR59_RS00850 or AYR59_RS00835

32. Hypoxanthine ion-coupled transport (rxn05201_c0)
   H+ [extracellular space] + HYXN [extracellular space] <=> H+ [cytosol] + HYXN [cytosol]
   Genes: AYR59_RS01835

33. Dipeptide transport via ABC system (gly-pro-L) (rxn05538_c0), EC 3.A.1.5.-
   H2O [cytosol] + ATP [cytosol] + gly-pro-L [extracellular space] => ADP [cytosol] + Phosphate [cytosol] + H+ [cytosol] + gly-pro-L [cytosol]
   Genes: AYR59_RS00855 or AYR59_RS00845 or AYR59_RS00850 or AYR59_RS00835

34. Gly-Leu ABC transporters (rxn12849_c0), EC 3.A.1.5.-
   H2O [cytosol] + ATP [cytosol] + Gly-Leu [extracellular space] => ADP [cytosol] + Phosphate [cytosol] + H+ [cytosol] + Gly-Leu [cytosol]
   Genes: AYR59_RS00855 or AYR59_RS00845 or AYR59_RS00850 or AYR59_RS00835

35. Biotin ABC transporter (rxn05223_c0)
   H2O [cytosol] + ATP [cytosol] + BIOT [extracellular space] => ADP [cytosol] + Phosphate [cytosol] + H+ [cytosol] + BIOT [cytosol]
   Genes: AYR59_RS01915

36. O2 transport via diffusion (rxn05468_c0)
   O2 [extracellular space] <=> O2 [cytosol]

37. Dipeptide transport via ABC system (gly-glu) (rxn05534_c0)
   H2O [cytosol] + ATP [cytosol] + gly-glu-L [extracellular space] => ADP [cytosol] + Phosphate [cytosol] + H+ [cytosol] + gly-glu-L [cytosol]
   Genes: AYR59_RS00855 or AYR59_RS00845 or AYR59_RS00850 or AYR59_RS00835

38. oligopeptide-transporting ATPase (rxn05540_c0), EC 3.6.3.23, 3.A.1.5.-
   H2O [cytosol] + ATP [cytosol] + Ala-Gln [extracellular space] => ADP [cytosol] + Phosphate [cytosol] + H+ [cytosol] + Ala-Gln [cytosol]
   Genes: AYR59_RS00855 or AYR59_RS00845 or AYR59_RS00850 or AYR59_RS00835

39. Uracil permease (rxn05197_c0), EC 2.A.40.-.-
   H+ [extracellular space] + Uracil [extracellular space] <=> H+ [cytosol] + Uracil [cytosol]
   Genes: AYR59_RS01890 or AYR59_RS04880

40. Dipeptide transport via ABC system (met-ala) (rxn05536_c0), EC 3.A.1.5.-
   H2O [cytosol] + ATP [cytosol] + met-L-ala-L [extracellular space] => ADP [cytosol] + Phosphate [cytosol] + H+ [cytosol] + met-L-ala-L [cytosol]
   Genes: AYR59_RS00855 or AYR59_RS00845 or AYR59_RS00850 or AYR59_RS00835

41. Dipeptide transport via ABC system (gly-asn) (rxn05546_c0), EC 3.A.1.5.-
   H2O [cytosol] + ATP [cytosol] + gly-asn-L [extracellular space] => ADP [cytosol] + Phosphate [cytosol] + H+ [cytosol] + gly-asn-L [cytosol]
   Genes: AYR59_RS00855 or AYR59_RS00845 or AYR59_RS00850 or AYR59_RS00835

42. oligopeptide-transporting ATPase (rxn05543_c0), EC 3.6.3.23, 3.A.1.5.-
   H2O [cytosol] + ATP [cytosol] + Ala-His [extracellular space] => ADP [cytosol] + Phosphate [cytosol] + H+ [cytosol] + Ala-His [cytosol]
   Genes: AYR59_RS00855 or AYR59_RS00845 or AYR59_RS00850 or AYR59_RS00835

43. CO2 transporter via diffusion (rxn05467_c0)
   CO2 [extracellular space] <=> CO2 [cytosol]

44. sulfate transport in via proton symport (rxn05651_c0), EC 2.A.53.-.-
   Sulfate [extracellular space] + H+ [extracellular space] => Sulfate [cytosol] + H+ [cytosol]

45. chlorideion transport out via diffusion (rxn10473_c0)
   Cl- [extracellular space] => Cl- [cytosol]

46. Nitrogen exchange, diffusion (rxn10577_c0)
   N2 [cytosol] => N2 [extracellular space]

47. Copper transport via ABC system (rxn10481_c0)
   H2O [cytosol] + ATP [cytosol] + Cu2+ [extracellular space] => ADP [cytosol] + Phosphate [cytosol] + Cu2+ [cytosol] + H+ [cytosol]
   Genes: AYR59_RS03460

48. Copper-transporting ATPase (rxn05528_c0), EC 3.6.3.-, 3.6.3.4, 3.A.3.-.-
   H2O [cytosol] + ATP [cytosol] + Cu2+ [cytosol] => ADP [cytosol] + Phosphate [cytosol] + Cu2+ [extracellular space] + H+ [cytosol]
   Genes: AYR59_RS03460

49. Mg2+-importing ATPase (rxn10571_c0), EC 3.6.3.2, 7.2.2.m
   H2O [cytosol] + ATP [cytosol] + Mg [extracellular space] => ADP [cytosol] + Phosphate [cytosol] + H+ [cytosol] + Mg [cytosol]

50. magnesium transport in/out via permease (no H+) (rxn05616_c0), EC 1.A.35.-.-
   Mg [cytosol] <=> Mg [extracellular space]
   Genes: AYR59_RS00945